iJO1366b (sDiegoMart/coralme): Glutamate Metabolism
Organism: Escherichia coli str. K-12 substr. MG1655
6 reactions and 11 genes.

1. glutaminase (GLUNpp), EC 1.4.1.13, 1.4.7.1, 3.5.1.2
   H2O + L-Glutamine => Ammonium + L-Glutamate  (periplasm)
   Genes: ansB

2. glutamine synthetase (GLNS), EC 6.3.1.2
   ATP + L-Glutamate + Ammonium => H+ + ADP + Phosphate + L-Glutamine  (cytosol)
   Genes: glnA or puuA

3. glutaminase (GLUN), EC 1.4.1.13, 1.4.7.1, 3.5.1.2
   H2O + L-Glutamine => L-Glutamate + Ammonium  (cytosol)
   Genes: pabB or glsA or glsB

4. Glutamate Decarboxylase (GLUDC), EC 4.1.1.15
   L-Glutamate + H+ => CO2 + 4-Aminobutanoate  (cytosol)
   Genes: gadA or gadB

5. glutamate dehydrogenase (NADP) (GLUDy), EC 1.4.1.13, 1.4.1.3, 1.4.1.4
   H2O + NADP+ + L-Glutamate <=> 2-Oxoglutarate + NADPH + H+ + Ammonium  (cytosol)
   Genes: gdhA

6. glutamate synthase (NADPH) (GLUSy), EC 1.4.1.13
   2-Oxoglutarate + NADPH + H+ + L-Glutamine => NADP+ + 2 L-Glutamate  (cytosol)
   Genes: gltD and gltB